One subsystem of Coprosoma_intestinipullorum_corn_gapFilled_adapted (ParkinsonLab/Chicken_microbiome), a genome-scale metabolic model of an organism or community that the file does not name: 3 reactions and 1 gene.

- NAD + CoA + 3-Oxopropanoate => NADH + Acetyl-CoA + CO2 in the cytosol. 3-Oxopropanoate:NAD+ oxidoreductase (decarboxylating, CoA-acetylating) (EC 1.2.1.18), encoded by k141_269_15434_16861. KEGG R00705; MetaNetX MNXR101665.
- CoA + NADP + 3-Oxopropanoate => Acetyl-CoA + NADPH + CO2 in the cytosol. 3-Oxopropanoate:NADP+ oxidoreductase (decarboxylating, CoA-acetylating) (EC 1.2.1.18), encoded by k141_269_15434_16861. KEGG R00706; MetaNetX MNXR106650.
- CoA + NADP + 3-Oxopropanoate <=> H+ + NADPH + Malonyl-CoA in the cytosol. 3-oxopropanoate:NADP+ oxidoreductase (CoA-malonylating) (EC 1.2.1.18), encoded by k141_269_15434_16861. KEGG R00740; MetaNetX MNXR106663.

Subsystem: beta-alanine degradation II